One subsystem of Generated by homology with MetaCyc database (JunGeng/Microbiota-D3), a genome-scale metabolic model of Bifidobacterium pseudocatenulatum DSM 20438 = JCM 1200 = LMG 10505: 6 reactions and 5 genes.

1. enolase;phosphoglycerate enolase;phosphopyruvate hydratase, EC 4.2.1.11
   2-phospho-D-glycerate <-> phosphoenolpyruvate + H2O  (system)
   Genes: eno

2. pyruvate kinase, EC 2.7.1.40
   ADP + phosphoenolpyruvate + H+ -> ATP + pyruvate  (system)
   Genes: pyk

3. transketolase;D-fructose 6-phosphate:D-glyceraldehyde-3-phosphate glycolaldehydetransferase, EC 2.2.1.1
   D-erythrose 4-phosphate + D-xylulose 5-phosphate <-> beta-D-fructofuranose 6-phosphate + D-glyceraldehyde 3-phosphate  (system)
   Genes: tkt

4. transketolase;sedoheptulose-7-phosphate:D-glyceraldehyde-3-phosphate glycoaldehyde transferase, EC 2.2.1.1
   Sedoheptulose7-phosphate + D-glyceraldehyde 3-phosphate <-> ribose-5-phosphate + D-xylulose 5-phosphate  (system)
   Genes: tkt

5. ribose-5-phosphate isomerase;ribose-5-phosphate isomerase A;ribose 5-phosphate isomerase, EC 5.3.1.6
   ribose-5-phosphate <-> D-ribulose 5-phosphate  (system)
   Genes: rpiA

6. ribulose-phosphate 3-epimerase;ribulose phosphate 3-epimerase;pentose-5-phosphate 3-epimerase, EC 5.1.3.1
   D-ribulose 5-phosphate <-> D-xylulose 5-phosphate  (system)
   Genes: rpe

Genes: tkt, eno, rpe, rpiA, pyk

Subsystem: Rubisco shunt